Cysteine Metabolism in an organism or community that the file does not name
Subsystem of ModelinRefCondition_csn_c (bgoli/cbmpy-dev), a genome-scale metabolic model of an organism or community that the file does not name. It holds 6 reactions.
The model file names no subsystems; reactions are grouped by the subsystem or pathway that their identifiers have in BiGG, VMH, KEGG or MetaCyc, so a group may be only a fragment of its pathway.

reaction | equation | compartment | EC | gene rule | PMID
adenylyl-sulfate kinase | ATP + Adenosine 5'-phosphosulfate -> ADP + H+ + 3'-Phosphoadenylyl sulfate | cytosol | 2.7.1.25 | - | -
phosphoadenylyl-sulfate reductase (thioredoxin) | 3'-Phosphoadenylyl sulfate + Reduced thioredoxin -> 2 H+ + Adenosine 3',5'-bisphosphate + Sulfite + Oxidized thioredoxin | cytosol | 1.8.4.8 | - | -
3',5'-bisphosphate nucleotidase | H2O + Adenosine 3',5'-bisphosphate -> Phosphate + AMP | cytosol | 3.1.3.7, 3.1.3.97 | - | -
Alanyl aminopeptidase (cys-gly) | Cys-Gly + H2O -> Glycine + L-Cysteine | cytosol | 3.4.11.1, 3.4.11.2, 3.4.11.23 | - | -
cysteine transaminase | 2-Oxoglutarate + L-Cysteine <-> L-Glutamate + Mercaptopyruvate | cytosol | 2.6.1.1, 2.6.1.3 | - | -
cysteine synthase | O-Acetyl-L-serine + Hydrogen sulfide -> H+ + Acetate + L-Cysteine | cytosol | 2.5.1.47, 2.5.1.65 | - | -